Cardiolipin Biosynthesis CL(10:0(3-OH)/14:0/10:0(3-OH)/14:0) (SMP0672705)

Organism: Escherichia coli K-12
Category: Metabolite Pathway / Metabolic

Summary
Phospholipids are membrane components in E. coli. The major phospholipids of E. coli are phosphatidylethanolamine, phosphatidylglycerol, and cardiolipin. All phospholipids contain sn-glycerol-3-phosphate esterified with fatty acids at the sn-1 and sn-2 positions. The reaction starts from a glycerone phosphate (dihydroxyacetone phosphate) produced in glycolysis. The glycerone phosphate is transformed into an sn-glycerol 3-phosphate (glycerol 3 phosphate) by NADPH-driven glycerol-3-phosphate dehydrogenase. sn-Glycerol 3-phosphate is transformed to a 1-acyl-sn-glycerol 3-phosphate (lysophosphatidic acid). This can be achieved by an sn-glycerol-3-phosphate acyltransferase that interacts either with a long-chain acyl-CoA or with an acyl-[acp]. The 1-acyl-sn-glycerol 3-phosphate is transformed into a 1,2-diacyl-sn-glycerol 3-phosphate (phosphatidic acid) through a 1-acylglycerol-3-phosphate O-acyltransferase. This compound is then converted into a CPD-diacylglycerol through a CTP phosphatidate cytididyltransferase. CPD-diacylglycerol can be transformed either into an L-1-phosphatidylserine or an L-1-phosphatidylglycerol-phosphate through a phosphatidylserine synthase or a phosphatidylglycerophosphate synthase, respectively. The L-1-phosphatidylserine transforms into L-1-phosphatidylethanolamine through a phosphatidylserine decarboxylase. On the other hand, L-1-phosphatidylglycerol-phosphate gets transformed into an L-1-phosphatidyl-glycerol through a phosphatidylglycerophosphatase. These 2 products combine to produce a cardiolipin and an ethanolamine. The L-1 phosphatidyl-glycerol can also interact with cardiolipin synthase resulting in a glycerol and a cardiolipin.

References
PMID 8041620, PMID 9278503, PMID 16738553, PMID 10074094, PMID 6251087, PMID 6997313, PMID 1557036, PMID 2995358, PMID 2002065, PMID 9205837, PMID 3042771, PMID 7610040, PMID 3003065, PMID 8195097, PMID 9097040, PMID 2846511, PMID 8940025